Metabolic pathways - Ylistrum balloti (Ballot's saucer scallop) (part 1 of 8)
KEGG pathway yba01100
Organism: Ylistrum balloti (Ballot's saucer scallop) (Eukaryotes > Animals > other Protostomes > Mollusks)
The steps and any description are KEGG's general ones. This genome's genes are matched to them by orthology.
Only part of this genome's gene assignments is listed here.
Class: Pathway map

[Fatty acid biosynthesis, elongation (module M00083, complete in this genome)]
1. Acetyl-[acyl-carrier protein] + Malonyl-[acyl-carrier protein] <=> Acetoacetyl-[acp]. Reaction R04355.
2. Acetoacetyl-[acp] <=> (3R)-3-Hydroxybutanoyl-[acyl-carrier protein]. (3R)-3-Hydroxybutanoyl-[acyl-carrier protein] + NADP+ <=> Acetoacetyl-[acp] + NADPH + H+ (R04533, EC 1.1.1.100). Catalysed by 3-oxoacyl-[acyl-carrier protein] reductase: 132563216.
3. (3R)-3-Hydroxybutanoyl-[acyl-carrier protein] <=> But-2-enoyl-[acyl-carrier protein]. (3R)-3-Hydroxybutanoyl-[acyl-carrier protein] <=> But-2-enoyl-[acyl-carrier protein] + H2O (R04428, EC 4.2.1.-). Catalysed by 3-hydroxyacyl-thioester dehydratase, animal type: 132558959.
4. But-2-enoyl-[acyl-carrier protein] <=> Butyryl-[acp]. Butyryl-[acp] + NAD+ <=> But-2-enoyl-[acyl-carrier protein] + NADH + H+ (R04429, EC 1.3.1.9). Catalysed by enoyl-[acyl-carrier protein] reductase / trans-2-enoyl-CoA reductase (NAD+): 132564678. Alternatively: Butyryl-[acp] + NADP+ <=> But-2-enoyl-[acyl-carrier protein] + NADPH + H+ (R04430, EC 1.3.1.-). Catalysed by mitochondrial enoyl-[acyl-carrier protein] reductase / trans-2-enoyl-CoA reductase: 132556731.
5. Butyryl-[acp] + Malonyl-[acyl-carrier protein] <=> 3-Oxohexanoyl-[acp]. Reaction R04952.
6. 3-Oxohexanoyl-[acp] <=> (3R)-3-Hydroxyhexanoyl-[acyl-carrier protein]. (3R)-3-Hydroxyhexanoyl-[acyl-carrier protein] + NADP+ <=> 3-Oxohexanoyl-[acp] + NADPH + H+ (R04953, EC 1.1.1.100). Catalysed by 3-oxoacyl-[acyl-carrier protein] reductase: 132563216.
7. (3R)-3-Hydroxyhexanoyl-[acyl-carrier protein] <=> trans-Hex-2-enoyl-[acp]. (3R)-3-Hydroxyhexanoyl-[acyl-carrier protein] <=> trans-Hex-2-enoyl-[acp] + H2O (R04954, EC 4.2.1.-). Catalysed by 3-hydroxyacyl-thioester dehydratase, animal type: 132558959.
8. trans-Hex-2-enoyl-[acp] <=> Hexanoyl-[acp]. Hexanoyl-[acp] + NAD+ <=> trans-Hex-2-enoyl-[acp] + NADH + H+ (R04955, EC 1.3.1.9). Catalysed by enoyl-[acyl-carrier protein] reductase / trans-2-enoyl-CoA reductase (NAD+): 132564678. Alternatively: Hexanoyl-[acp] + NADP+ <=> trans-Hex-2-enoyl-[acp] + NADPH + H+ (R04956, EC 1.3.1.-). Catalysed by mitochondrial enoyl-[acyl-carrier protein] reductase / trans-2-enoyl-CoA reductase: 132556731.
9. Hexanoyl-[acp] + Malonyl-[acyl-carrier protein] <=> 3-Oxooctanoyl-[acp]. Reaction R04957.
10. 3-Oxooctanoyl-[acp] <=> (3R)-3-Hydroxyoctanoyl-[acyl-carrier protein]. (3R)-3-Hydroxyoctanoyl-[acyl-carrier protein] + NADP+ <=> 3-Oxooctanoyl-[acp] + NADPH + H+ (R04536, EC 1.1.1.100). Catalysed by 3-oxoacyl-[acyl-carrier protein] reductase: 132563216.
11. (3R)-3-Hydroxyoctanoyl-[acyl-carrier protein] <=> trans-Oct-2-enoyl-[acp]. (3R)-3-Hydroxyoctanoyl-[acyl-carrier protein] <=> trans-Oct-2-enoyl-[acp] + H2O (R04537, EC 4.2.1.-). Catalysed by 3-hydroxyacyl-thioester dehydratase, animal type: 132558959.
12. trans-Oct-2-enoyl-[acp] <=> Octanoyl-[acp]. Octanoyl-[acp] + NAD+ <=> trans-Oct-2-enoyl-[acp] + NADH + H+ (R04958, EC 1.3.1.9). Catalysed by enoyl-[acyl-carrier protein] reductase / trans-2-enoyl-CoA reductase (NAD+): 132564678. Alternatively: Octanoyl-[acp] + NADP+ <=> trans-Oct-2-enoyl-[acp] + NADPH + H+ (R04959, EC 1.3.1.-). Catalysed by mitochondrial enoyl-[acyl-carrier protein] reductase / trans-2-enoyl-CoA reductase: 132556731.
13. Octanoyl-[acp] + Malonyl-[acyl-carrier protein] <=> 3-Oxodecanoyl-[acp]. Reaction R04960.
14. 3-Oxodecanoyl-[acp] <=> (3R)-3-Hydroxydecanoyl-[acyl-carrier protein]. (3R)-3-Hydroxydecanoyl-[acyl-carrier protein] + NADP+ <=> 3-Oxodecanoyl-[acp] + NADPH (R04534, EC 1.1.1.100). Catalysed by 3-oxoacyl-[acyl-carrier protein] reductase: 132563216.
15. (3R)-3-Hydroxydecanoyl-[acyl-carrier protein] <=> trans-Dec-2-enoyl-[acp]. (3R)-3-Hydroxydecanoyl-[acyl-carrier protein] <=> trans-Dec-2-enoyl-[acp] + H2O (R04535, EC 4.2.1.-). Catalysed by 3-hydroxyacyl-thioester dehydratase, animal type: 132558959.
16. trans-Dec-2-enoyl-[acp] <=> Decanoyl-[acp]. Decanoyl-[acp] + NAD+ <=> trans-Dec-2-enoyl-[acp] + NADH + H+ (R04961, EC 1.3.1.9). Catalysed by enoyl-[acyl-carrier protein] reductase / trans-2-enoyl-CoA reductase (NAD+): 132564678. Alternatively: Decanoyl-[acp] + NADP+ <=> trans-Dec-2-enoyl-[acp] + NADPH + H+ (R04962, EC 1.3.1.-). Catalysed by mitochondrial enoyl-[acyl-carrier protein] reductase / trans-2-enoyl-CoA reductase: 132556731.
17. Decanoyl-[acp] + Malonyl-[acyl-carrier protein] <=> 3-Oxododecanoyl-[acp]. Reaction R04963.
18. 3-Oxododecanoyl-[acp] <=> (3R)-3-Hydroxydodecanoyl-[acyl-carrier protein]. (3R)-3-Hydroxydodecanoyl-[acyl-carrier protein] + NADP+ <=> 3-Oxododecanoyl-[acp] + NADPH + H+ (R04964, EC 1.1.1.100). Catalysed by 3-oxoacyl-[acyl-carrier protein] reductase: 132563216.
19. (3R)-3-Hydroxydodecanoyl-[acyl-carrier protein] <=> trans-Dodec-2-enoyl-[acp]. (3R)-3-Hydroxydodecanoyl-[acyl-carrier protein] <=> trans-Dodec-2-enoyl-[acp] + H2O (R04965, EC 4.2.1.-). Catalysed by 3-hydroxyacyl-thioester dehydratase, animal type: 132558959.
20. trans-Dodec-2-enoyl-[acp] <=> Dodecanoyl-[acyl-carrier protein]. Dodecanoyl-[acyl-carrier protein] + NAD+ <=> trans-Dodec-2-enoyl-[acp] + NADH + H+ (R04724, EC 1.3.1.9). Catalysed by enoyl-[acyl-carrier protein] reductase / trans-2-enoyl-CoA reductase (NAD+): 132564678. Alternatively: Dodecanoyl-[acyl-carrier protein] + NADP+ <=> trans-Dodec-2-enoyl-[acp] + NADPH + H+ (R04725, EC 1.3.1.-). Catalysed by mitochondrial enoyl-[acyl-carrier protein] reductase / trans-2-enoyl-CoA reductase: 132556731.
21. Dodecanoyl-[acyl-carrier protein] + Malonyl-[acyl-carrier protein] <=> 3-Oxotetradecanoyl-[acp]. Reaction R04726.
22. 3-Oxotetradecanoyl-[acp] <=> (3R)-3-Hydroxytetradecanoyl-[acyl-carrier protein]. (3R)-3-Hydroxytetradecanoyl-[acyl-carrier protein] + NADP+ <=> 3-Oxotetradecanoyl-[acp] + NADPH + H+ (R04566, EC 1.1.1.100). Catalysed by 3-oxoacyl-[acyl-carrier protein] reductase: 132563216.
23. (3R)-3-Hydroxytetradecanoyl-[acyl-carrier protein] <=> trans-Tetradec-2-enoyl-[acp]. (3R)-3-Hydroxytetradecanoyl-[acyl-carrier protein] <=> trans-Tetradec-2-enoyl-[acp] + H2O (R04568, EC 4.2.1.-). Catalysed by 3-hydroxyacyl-thioester dehydratase, animal type: 132558959.
24. trans-Tetradec-2-enoyl-[acp] <=> Tetradecanoyl-[acp]. Tetradecanoyl-[acp] + NAD+ <=> trans-Tetradec-2-enoyl-[acp] + NADH + H+ (R04966, EC 1.3.1.9). Catalysed by enoyl-[acyl-carrier protein] reductase / trans-2-enoyl-CoA reductase (NAD+): 132564678. Alternatively: Tetradecanoyl-[acp] + NADP+ <=> trans-Tetradec-2-enoyl-[acp] + NADPH + H+ (R04967, EC 1.3.1.-). Catalysed by mitochondrial enoyl-[acyl-carrier protein] reductase / trans-2-enoyl-CoA reductase: 132556731.
25. Tetradecanoyl-[acp] + Malonyl-[acyl-carrier protein] <=> 3-Oxohexadecanoyl-[acp]. Reaction R04968.
26. 3-Oxohexadecanoyl-[acp] <=> (3R)-3-Hydroxypalmitoyl-[acyl-carrier protein]. (3R)-3-Hydroxypalmitoyl-[acyl-carrier protein] + NADP+ <=> 3-Oxohexadecanoyl-[acp] + NADPH + H+ (R04543, EC 1.1.1.100). Catalysed by 3-oxoacyl-[acyl-carrier protein] reductase: 132563216.
27. (3R)-3-Hydroxypalmitoyl-[acyl-carrier protein] <=> trans-Hexadec-2-enoyl-[acp]. (3R)-3-Hydroxypalmitoyl-[acyl-carrier protein] <=> trans-Hexadec-2-enoyl-[acp] + H2O (R04544, EC 4.2.1.-). Catalysed by 3-hydroxyacyl-thioester dehydratase, animal type: 132558959.
28. trans-Hexadec-2-enoyl-[acp] <=> Hexadecanoyl-[acp]. Hexadecanoyl-[acp] + NAD+ <=> trans-Hexadec-2-enoyl-[acp] + NADH + H+ (R04969, EC 1.3.1.9). Catalysed by enoyl-[acyl-carrier protein] reductase / trans-2-enoyl-CoA reductase (NAD+): 132564678. Alternatively: Hexadecanoyl-[acp] + NADP+ <=> trans-Hexadec-2-enoyl-[acp] + NADPH + H+ (R04970, EC 1.3.1.-). Catalysed by mitochondrial enoyl-[acyl-carrier protein] reductase / trans-2-enoyl-CoA reductase: 132556731.

[beta-Oxidation (module M00087, complete in this genome)]
1. Palmitoyl-CoA <=> trans-Hexadec-2-enoyl-CoA. Palmitoyl-CoA + FAD <=> trans-Hexadec-2-enoyl-CoA + FADH2 (R01279, EC 1.3.8.7, 1.3.8.8, 1.3.8.9). Catalysed by acyl-CoA dehydrogenase: 132546372; long-chain-acyl-CoA dehydrogenase: 132554785; very long chain acyl-CoA dehydrogenase: 132550561.
2. trans-Hexadec-2-enoyl-CoA <=> (S)-3-Hydroxyhexadecanoyl-CoA. (S)-3-Hydroxyhexadecanoyl-CoA <=> trans-Hexadec-2-enoyl-CoA + H2O (R04738, EC 4.2.1.17). Catalysed by enoyl-CoA hydratase: 132548728; enoyl-CoA hydratase / 3-hydroxyacyl-CoA dehydrogenase / 3,2-trans-enoyl-CoA isomerase: 132553631; enoyl-CoA hydratase / long-chain 3-hydroxyacyl-CoA dehydrogenase: 132543233.
3. (S)-3-Hydroxyhexadecanoyl-CoA <=> 3-Oxopalmitoyl-CoA. (S)-3-Hydroxyhexadecanoyl-CoA + NAD+ <=> 3-Oxopalmitoyl-CoA + NADH + H+ (R04737, EC 1.1.1.211, 1.1.1.35). Catalysed by 3-hydroxyacyl-CoA dehydrogenase: 132559822; enoyl-CoA hydratase / 3-hydroxyacyl-CoA dehydrogenase / 3,2-trans-enoyl-CoA isomerase: 132553631; enoyl-CoA hydratase / long-chain 3-hydroxyacyl-CoA dehydrogenase: 132543233.
4. 3-Oxopalmitoyl-CoA <=> Tetradecanoyl-CoA + Acetyl-CoA. Tetradecanoyl-CoA + Acetyl-CoA <=> CoA + 3-Oxopalmitoyl-CoA (R03991, EC 2.3.1.16). Catalysed by acetyl-CoA acyltransferase 2: 132550283; acetyl-CoA acyltransferase: 132543243; acetyl-CoA acyltransferase 1: 132556404.
5. Tetradecanoyl-CoA <=> trans-Tetradec-2-enoyl-CoA. Tetradecanoyl-CoA + FAD <=> trans-Tetradec-2-enoyl-CoA + FADH2 (R03990, EC 1.3.8.7, 1.3.8.8, 1.3.8.9). Catalysed by acyl-CoA dehydrogenase: 132546372; long-chain-acyl-CoA dehydrogenase: 132554785; very long chain acyl-CoA dehydrogenase: 132550561.
6. trans-Tetradec-2-enoyl-CoA <=> (S)-3-Hydroxytetradecanoyl-CoA. (S)-3-Hydroxytetradecanoyl-CoA <=> trans-Tetradec-2-enoyl-CoA + H2O (R04740, EC 4.2.1.17). Catalysed by enoyl-CoA hydratase: 132548728; enoyl-CoA hydratase / 3-hydroxyacyl-CoA dehydrogenase / 3,2-trans-enoyl-CoA isomerase: 132553631; enoyl-CoA hydratase / long-chain 3-hydroxyacyl-CoA dehydrogenase: 132543233.
7. (S)-3-Hydroxytetradecanoyl-CoA <=> 3-Oxotetradecanoyl-CoA. (S)-3-Hydroxytetradecanoyl-CoA + NAD+ <=> 3-Oxotetradecanoyl-CoA + NADH (R04739, EC 1.1.1.211, 1.1.1.35). Catalysed by 3-hydroxyacyl-CoA dehydrogenase: 132559822; enoyl-CoA hydratase / 3-hydroxyacyl-CoA dehydrogenase / 3,2-trans-enoyl-CoA isomerase: 132553631; enoyl-CoA hydratase / long-chain 3-hydroxyacyl-CoA dehydrogenase: 132543233.
8. 3-Oxotetradecanoyl-CoA <=> Lauroyl-CoA + Acetyl-CoA. Lauroyl-CoA + Acetyl-CoA <=> CoA + 3-Oxotetradecanoyl-CoA (R03858, EC 2.3.1.16). Catalysed by acetyl-CoA acyltransferase 2: 132550283; acetyl-CoA acyltransferase: 132543243; acetyl-CoA acyltransferase 1: 132556404.
9. Lauroyl-CoA <=> 2-trans-Dodecenoyl-CoA. Lauroyl-CoA + FAD <=> 2-trans-Dodecenoyl-CoA + FADH2 (R03857, EC 1.3.8.7, 1.3.8.8). Catalysed by acyl-CoA dehydrogenase: 132546372; long-chain-acyl-CoA dehydrogenase: 132554785.
10. 2-trans-Dodecenoyl-CoA <=> (S)-3-Hydroxydodecanoyl-CoA. (S)-3-Hydroxydodecanoyl-CoA <=> 2-trans-Dodecenoyl-CoA + H2O (R04170, EC 4.2.1.17). Catalysed by enoyl-CoA hydratase: 132548728; enoyl-CoA hydratase / 3-hydroxyacyl-CoA dehydrogenase / 3,2-trans-enoyl-CoA isomerase: 132553631; enoyl-CoA hydratase / long-chain 3-hydroxyacyl-CoA dehydrogenase: 132543233.
11. (S)-3-Hydroxydodecanoyl-CoA <=> 3-Oxododecanoyl-CoA. (S)-3-Hydroxydodecanoyl-CoA + NAD+ <=> 3-Oxododecanoyl-CoA + NADH + H+ (R04741, EC 1.1.1.211, 1.1.1.35). Catalysed by 3-hydroxyacyl-CoA dehydrogenase: 132559822; enoyl-CoA hydratase / 3-hydroxyacyl-CoA dehydrogenase / 3,2-trans-enoyl-CoA isomerase: 132553631; enoyl-CoA hydratase / long-chain 3-hydroxyacyl-CoA dehydrogenase: 132543233.
12. 3-Oxododecanoyl-CoA <=> Decanoyl-CoA + Acetyl-CoA. Decanoyl-CoA + Acetyl-CoA <=> CoA + 3-Oxododecanoyl-CoA (R04742, EC 2.3.1.16). Catalysed by acetyl-CoA acyltransferase 2: 132550283; acetyl-CoA acyltransferase: 132543243; acetyl-CoA acyltransferase 1: 132556404.
13. Decanoyl-CoA <=> trans-Dec-2-enoyl-CoA. Decanoyl-CoA + FAD <=> trans-Dec-2-enoyl-CoA + FADH2 (R04754, EC 1.3.8.7, 1.3.8.8). Catalysed by acyl-CoA dehydrogenase: 132546372; long-chain-acyl-CoA dehydrogenase: 132554785.
14. trans-Dec-2-enoyl-CoA <=> (S)-Hydroxydecanoyl-CoA. (S)-Hydroxydecanoyl-CoA <=> trans-Dec-2-enoyl-CoA + H2O (R04744, EC 4.2.1.17). Catalysed by enoyl-CoA hydratase: 132548728; enoyl-CoA hydratase / 3-hydroxyacyl-CoA dehydrogenase / 3,2-trans-enoyl-CoA isomerase: 132553631; enoyl-CoA hydratase / long-chain 3-hydroxyacyl-CoA dehydrogenase: 132543233.
15. (S)-Hydroxydecanoyl-CoA <=> 3-Oxodecanoyl-CoA. (S)-Hydroxydecanoyl-CoA + NAD+ <=> 3-Oxodecanoyl-CoA + NADH + H+ (R04743, EC 1.1.1.211, 1.1.1.35). Catalysed by 3-hydroxyacyl-CoA dehydrogenase: 132559822; enoyl-CoA hydratase / 3-hydroxyacyl-CoA dehydrogenase / 3,2-trans-enoyl-CoA isomerase: 132553631; enoyl-CoA hydratase / long-chain 3-hydroxyacyl-CoA dehydrogenase: 132543233.
16. 3-Oxodecanoyl-CoA <=> Octanoyl-CoA + Acetyl-CoA. Octanoyl-CoA + Acetyl-CoA <=> CoA + 3-Oxodecanoyl-CoA (R03778, EC 2.3.1.16). Catalysed by acetyl-CoA acyltransferase 2: 132550283; acetyl-CoA acyltransferase: 132543243; acetyl-CoA acyltransferase 1: 132556404.
17. Octanoyl-CoA <=> trans-Oct-2-enoyl-CoA. Octanoyl-CoA + FAD <=> trans-Oct-2-enoyl-CoA + FADH2 (R03777, EC 1.3.8.7, 1.3.8.8). Catalysed by acyl-CoA dehydrogenase: 132546372; long-chain-acyl-CoA dehydrogenase: 132554785.
18. trans-Oct-2-enoyl-CoA <=> (S)-3-Hydroxyoctanoyl-CoA. (S)-3-Hydroxyoctanoyl-CoA <=> trans-Oct-2-enoyl-CoA + H2O (R04746, EC 4.2.1.17). Catalysed by enoyl-CoA hydratase: 132548728; enoyl-CoA hydratase / 3-hydroxyacyl-CoA dehydrogenase / 3,2-trans-enoyl-CoA isomerase: 132553631; enoyl-CoA hydratase / long-chain 3-hydroxyacyl-CoA dehydrogenase: 132543233.
19. (S)-3-Hydroxyoctanoyl-CoA <=> 3-Oxooctanoyl-CoA. (S)-3-Hydroxyoctanoyl-CoA + NAD+ <=> 3-Oxooctanoyl-CoA + NADH + H+ (R04745, EC 1.1.1.211, 1.1.1.35). Catalysed by 3-hydroxyacyl-CoA dehydrogenase: 132559822; enoyl-CoA hydratase / 3-hydroxyacyl-CoA dehydrogenase / 3,2-trans-enoyl-CoA isomerase: 132553631; enoyl-CoA hydratase / long-chain 3-hydroxyacyl-CoA dehydrogenase: 132543233.
20. 3-Oxooctanoyl-CoA <=> Hexanoyl-CoA + Acetyl-CoA. Hexanoyl-CoA + Acetyl-CoA <=> CoA + 3-Oxooctanoyl-CoA (R04747, EC 2.3.1.16). Catalysed by acetyl-CoA acyltransferase 2: 132550283; acetyl-CoA acyltransferase: 132543243; acetyl-CoA acyltransferase 1: 132556404.
21. Hexanoyl-CoA <=> trans-Hex-2-enoyl-CoA. Hexanoyl-CoA + FAD <=> trans-Hex-2-enoyl-CoA + FADH2 (R04751, EC 1.3.8.1, 1.3.8.5, 1.3.8.7, 1.3.8.8). Catalysed by butyryl-CoA dehydrogenase: 132545070; acyl-CoA dehydrogenase: 132546372; long-chain-acyl-CoA dehydrogenase: 132554785; short-chain 2-methylacyl-CoA dehydrogenase: 132546963.
22. trans-Hex-2-enoyl-CoA <=> (S)-Hydroxyhexanoyl-CoA. (S)-Hydroxyhexanoyl-CoA <=> trans-Hex-2-enoyl-CoA + H2O (R04749, EC 4.2.1.17). Catalysed by enoyl-CoA hydratase: 132548728; enoyl-CoA hydratase / 3-hydroxyacyl-CoA dehydrogenase / 3,2-trans-enoyl-CoA isomerase: 132553631; enoyl-CoA hydratase / long-chain 3-hydroxyacyl-CoA dehydrogenase: 132543233.
23. (S)-Hydroxyhexanoyl-CoA <=> 3-Oxohexanoyl-CoA. (S)-Hydroxyhexanoyl-CoA + NAD+ <=> 3-Oxohexanoyl-CoA + NADH + H+ (R04748, EC 1.1.1.211, 1.1.1.35). Catalysed by 3-hydroxyacyl-CoA dehydrogenase: 132559822; enoyl-CoA hydratase / 3-hydroxyacyl-CoA dehydrogenase / 3,2-trans-enoyl-CoA isomerase: 132553631; enoyl-CoA hydratase / long-chain 3-hydroxyacyl-CoA dehydrogenase: 132543233.
24. 3-Oxohexanoyl-CoA <=> Butanoyl-CoA + Acetyl-CoA. Acetyl-CoA + Butanoyl-CoA <=> CoA + 3-Oxohexanoyl-CoA (R01177, EC 2.3.1.16). Catalysed by acetyl-CoA acyltransferase 2: 132550283; acetyl-CoA acyltransferase: 132543243; acetyl-CoA acyltransferase 1: 132556404.
25. Butanoyl-CoA <=> Crotonoyl-CoA. Butanoyl-CoA + FAD <=> FADH2 + Crotonoyl-CoA (R01175, EC 1.3.8.1, 1.3.8.7). Catalysed by butyryl-CoA dehydrogenase: 132545070; acyl-CoA dehydrogenase: 132546372; short-chain 2-methylacyl-CoA dehydrogenase: 132546963.
26. Crotonoyl-CoA <=> (S)-3-Hydroxybutanoyl-CoA. (S)-3-Hydroxybutanoyl-CoA <=> Crotonoyl-CoA + H2O (R03026, EC 4.2.1.17). Catalysed by enoyl-CoA hydratase: 132548728; enoyl-CoA hydratase / 3-hydroxyacyl-CoA dehydrogenase / 3,2-trans-enoyl-CoA isomerase: 132553631; enoyl-CoA hydratase / long-chain 3-hydroxyacyl-CoA dehydrogenase: 132543233.
27. (S)-3-Hydroxybutanoyl-CoA <=> Acetoacetyl-CoA. (S)-3-Hydroxybutanoyl-CoA + NAD+ <=> Acetoacetyl-CoA + NADH + H+ (R01975, EC 1.1.1.35). Catalysed by 3-hydroxyacyl-CoA dehydrogenase: 132559822; enoyl-CoA hydratase / 3-hydroxyacyl-CoA dehydrogenase / 3,2-trans-enoyl-CoA isomerase: 132553631.
28. Acetoacetyl-CoA <=> Acetyl-CoA. 2 Acetyl-CoA <=> CoA + Acetoacetyl-CoA (R00238, EC 2.3.1.16). Catalysed by acetyl-CoA acyltransferase 2: 132550283; acetyl-CoA acyltransferase: 132543243; acetyl-CoA acyltransferase 1: 132556404.

[Fatty acid elongation in mitochondria (module M00085, complete in this genome)]
1. Acyl-CoA + Acetyl-CoA => 3-Oxoacyl-CoA. Acyl-CoA + Acetyl-CoA <=> CoA + 3-Oxoacyl-CoA (R00391, EC 2.3.1.16). Catalysed by acetyl-CoA acyltransferase 2: 132550283; acetyl-CoA acyltransferase: 132543243.
2. 3-Oxoacyl-CoA => (3S)-3-Hydroxyacyl-CoA. (3S)-3-Hydroxyacyl-CoA + NAD+ <=> 3-Oxoacyl-CoA + NADH + H+ (R01778, EC 1.1.1.211, 1.1.1.35). Catalysed by 3-hydroxyacyl-CoA dehydrogenase: 132559822; enoyl-CoA hydratase / long-chain 3-hydroxyacyl-CoA dehydrogenase: 132543233.
3. (3S)-3-Hydroxyacyl-CoA => trans-2,3-Dehydroacyl-CoA. (3S)-3-Hydroxyacyl-CoA <=> trans-2,3-Dehydroacyl-CoA + H2O (R02685, EC 4.2.1.17). Catalysed by enoyl-CoA hydratase: 132548728; enoyl-CoA hydratase / long-chain 3-hydroxyacyl-CoA dehydrogenase: 132543233.
4. trans-2,3-Dehydroacyl-CoA => Acyl-CoA. Acyl-CoA + NADP+ <=> trans-2,3-Dehydroacyl-CoA + NADPH + H+ (R07162, EC 1.3.1.38). Catalysed by mitochondrial enoyl-[acyl-carrier protein] reductase / trans-2-enoyl-CoA reductase: 132556731.
5. From the substrate of step 1: Butanoyl-CoA + Acetyl-CoA <=> 3-Oxohexanoyl-CoA. Reaction R01177 (132550283, 132543243, 132556404), as in step 24 of module M00087.
6. 3-Oxohexanoyl-CoA <=> (S)-Hydroxyhexanoyl-CoA. Reaction R04748 (132559822, 132553631, 132543233), as in step 23 of module M00087.
7. (S)-Hydroxyhexanoyl-CoA <=> trans-Hex-2-enoyl-CoA. Reaction R04749 (132548728, 132553631, 132543233), as in step 22 of module M00087.
8. trans-Hex-2-enoyl-CoA <=> Hexanoyl-CoA. trans-Hex-2-enoyl-CoA + NADPH + H+ <=> Hexanoyl-CoA + NADP+ (R06985, EC 1.3.1.38). Catalysed by mitochondrial enoyl-[acyl-carrier protein] reductase / trans-2-enoyl-CoA reductase: 132556731.
9. Hexanoyl-CoA + Acetyl-CoA <=> 3-Oxooctanoyl-CoA. Reaction R04747 (132550283, 132543243, 132556404), as in step 20 of module M00087.
10. 3-Oxooctanoyl-CoA <=> (S)-3-Hydroxyoctanoyl-CoA. Reaction R04745 (132559822, 132553631, 132543233), as in step 19 of module M00087.
11. (S)-3-Hydroxyoctanoyl-CoA <=> trans-Oct-2-enoyl-CoA. Reaction R04746 (132548728, 132553631, 132543233), as in step 18 of module M00087.
12. trans-Oct-2-enoyl-CoA <=> Octanoyl-CoA. Octanoyl-CoA + NADP+ <=> trans-Oct-2-enoyl-CoA + NADPH + H+ (R03776, EC 1.3.1.38). Catalysed by mitochondrial enoyl-[acyl-carrier protein] reductase / trans-2-enoyl-CoA reductase: 132556731.
13. Octanoyl-CoA + Acetyl-CoA <=> 3-Oxodecanoyl-CoA. Reaction R03778 (132550283, 132543243, 132556404), as in step 16 of module M00087.
14. 3-Oxodecanoyl-CoA <=> (S)-Hydroxydecanoyl-CoA. Reaction R04743 (132559822, 132553631, 132543233), as in step 15 of module M00087.
15. (S)-Hydroxydecanoyl-CoA <=> trans-Dec-2-enoyl-CoA. Reaction R04744 (132548728, 132553631, 132543233), as in step 14 of module M00087.
16. trans-Dec-2-enoyl-CoA <=> Decanoyl-CoA. Decanoyl-CoA + NADP+ <=> trans-Dec-2-enoyl-CoA + NADPH + H+ (R04753, EC 1.3.1.38). Catalysed by mitochondrial enoyl-[acyl-carrier protein] reductase / trans-2-enoyl-CoA reductase: 132556731.
17. Decanoyl-CoA + Acetyl-CoA <=> 3-Oxododecanoyl-CoA. Reaction R04742 (132550283, 132543243, 132556404), as in step 12 of module M00087.
18. 3-Oxododecanoyl-CoA <=> (S)-3-Hydroxydodecanoyl-CoA. Reaction R04741 (132559822, 132553631, 132543233), as in step 11 of module M00087.
19. (S)-3-Hydroxydodecanoyl-CoA <=> 2-trans-Dodecenoyl-CoA. Reaction R04170 (132548728, 132553631, 132543233), as in step 10 of module M00087.
20. 2-trans-Dodecenoyl-CoA <=> Lauroyl-CoA. Lauroyl-CoA + NADP+ <=> 2-trans-Dodecenoyl-CoA + NADPH + H+ (R03856, EC 1.3.1.38). Catalysed by mitochondrial enoyl-[acyl-carrier protein] reductase / trans-2-enoyl-CoA reductase: 132556731.
21. Lauroyl-CoA + Acetyl-CoA <=> 3-Oxotetradecanoyl-CoA. Reaction R03858 (132550283, 132543243, 132556404), as in step 8 of module M00087.
22. 3-Oxotetradecanoyl-CoA <=> (S)-3-Hydroxytetradecanoyl-CoA. Reaction R04739 (132559822, 132553631, 132543233), as in step 7 of module M00087.
23. (S)-3-Hydroxytetradecanoyl-CoA <=> trans-Tetradec-2-enoyl-CoA. Reaction R04740 (132548728, 132553631, 132543233), as in step 6 of module M00087.
24. trans-Tetradec-2-enoyl-CoA <=> Tetradecanoyl-CoA. Tetradecanoyl-CoA + NADP+ <=> trans-Tetradec-2-enoyl-CoA + NADPH + H+ (R03989, EC 1.3.1.38). Catalysed by mitochondrial enoyl-[acyl-carrier protein] reductase / trans-2-enoyl-CoA reductase: 132556731.
25. Tetradecanoyl-CoA + Acetyl-CoA <=> 3-Oxopalmitoyl-CoA. Reaction R03991 (132550283, 132543243, 132556404), as in step 4 of module M00087.
26. 3-Oxopalmitoyl-CoA <=> (S)-3-Hydroxyhexadecanoyl-CoA. Reaction R04737 (132559822, 132553631, 132543233), as in step 3 of module M00087.
27. (S)-3-Hydroxyhexadecanoyl-CoA <=> trans-Hexadec-2-enoyl-CoA. Reaction R04738 (132548728, 132553631, 132543233), as in step 2 of module M00087.
28. trans-Hexadec-2-enoyl-CoA <=> Palmitoyl-CoA. Palmitoyl-CoA + NADP+ <=> trans-Hexadec-2-enoyl-CoA + NADPH + H+ (R01278, EC 1.3.1.38). Catalysed by mitochondrial enoyl-[acyl-carrier protein] reductase / trans-2-enoyl-CoA reductase: 132556731.

[N-glycan precursor biosynthesis (module M00055, complete in this genome)]
1. Dolichyl phosphate <=> N-Acetyl-D-glucosaminyldiphosphodolichol. Reaction R05969.
2. N-Acetyl-D-glucosaminyldiphosphodolichol <=> N,N'-Chitobiosyldiphosphodolichol. UDP-N-acetyl-D-glucosamine + N-Acetyl-D-glucosaminyldiphosphodolichol <=> UDP + N,N'-Chitobiosyldiphosphodolichol (R05970, EC 2.4.1.141). Catalysed by beta-1,4-N-acetylglucosaminyltransferase: 132553676; beta-1,4-N-acetylglucosaminyltransferase: 132550990.
3. N,N'-Chitobiosyldiphosphodolichol <=> (GlcNAc)2 (Man)1 (PP-Dol)1. GDP-D-mannose + N,N'-Chitobiosyldiphosphodolichol <=> GDP + G00003 (R05972, EC 2.4.1.142). Catalysed by beta-1,4-mannosyltransferase: 132554526.
4. (GlcNAc)2 (Man)1 (PP-Dol)1 <=> (GlcNAc)2 (Man)2 (PP-Dol)1. GDP-D-mannose + G00003 <=> GDP + G00004 (R05973, EC 2.4.1.132). Catalysed by alpha-1,3/alpha-1,6-mannosyltransferase: 132565725.
5. (GlcNAc)2 (Man)2 (PP-Dol)1 <=> (GlcNAc)2 (Man)3 (PP-Dol)1. GDP-D-mannose + G00004 <=> GDP + G00005 (R06238, EC 2.4.1.257). Catalysed by alpha-1,3/alpha-1,6-mannosyltransferase: 132565725.
6. (GlcNAc)2 (Man)3 (PP-Dol)1 <=> (GlcNAc)2 (Man)4 (PP-Dol)1. G00005 + GDP-D-mannose <=> G10526 + GDP (R06127, EC 2.4.1.131). Catalysed by alpha-1,2-mannosyltransferase: 132553138.
7. (GlcNAc)2 (Man)4 (PP-Dol)1 <=> (GlcNAc)2 (Man)5 (PP-Dol)1. G10526 + GDP-D-mannose <=> G00006 + GDP (R06128, EC 2.4.1.131). Catalysed by alpha-1,2-mannosyltransferase: 132553138.
8. (GlcNAc)2 (Man)5 (PP-Dol)1 <=> (GlcNAc)2 (Man)6 (PP-Dol)1. Dolichyl phosphate D-mannose + G00006 <=> Dolichyl phosphate + G10595 (R06258, EC 2.4.1.258). Catalysed by alpha-1,3-mannosyltransferase: 132564674.
9. (GlcNAc)2 (Man)6 (PP-Dol)1 <=> (GlcNAc)2 (Man)7 (PP-Dol)1. Dolichyl phosphate D-mannose + G10595 <=> Dolichyl phosphate + G10596 (R06259, EC 2.4.1.259). Catalysed by alpha-1,2-mannosyltransferase: 132561961.
10. (GlcNAc)2 (Man)7 (PP-Dol)1 <=> (GlcNAc)2 (Man)8 (PP-Dol)1. Dolichyl phosphate D-mannose + G10596 <=> Dolichyl phosphate + G10597 (R06260, EC 2.4.1.260). Catalysed by alpha-1,6-mannosyltransferase: 132557929.
11. (GlcNAc)2 (Man)8 (PP-Dol)1 <=> (GlcNAc)2 (Man)9 (PP-Dol)1. Dolichyl phosphate D-mannose + G10597 <=> Dolichyl phosphate + G00007 (R06261, EC 2.4.1.261). Catalysed by alpha-1,2-mannosyltransferase: 132561961.
12. From the substrate of step 1: Dolichyl phosphate <=> Dolichyl beta-D-glucosyl phosphate. UDP-glucose + Dolichyl phosphate <=> UDP + Dolichyl beta-D-glucosyl phosphate (R01005, EC 2.4.1.117). Catalysed by dolichyl-phosphate beta-glucosyltransferase: 132558341.
13. Dolichyl beta-D-glucosyl phosphate + (GlcNAc)2 (Man)9 (PP-Dol)1 <=> (Glc)1 (GlcNAc)2 (Man)9 (PP-Dol)1. Dolichyl D-glucosyl phosphate + G00007 <=> Dolichyl phosphate + G10598 (R06262, EC 2.4.1.267). Catalysed by alpha-1,3-glucosyltransferase: 132558266.
14. (Glc)1 (GlcNAc)2 (Man)9 (PP-Dol)1 <=> (Glc)2 (GlcNAc)2 (Man)9 (PP-Dol)1. Dolichyl D-glucosyl phosphate + G10598 <=> Dolichyl phosphate + G10599 (R06263, EC 2.4.1.265). Catalysed by alpha-1,3-glucosyltransferase: 132562714.
15. (Glc)2 (GlcNAc)2 (Man)9 (PP-Dol)1 <=> (Glc)3 (GlcNAc)2 (Man)9 (PP-Dol)1. Dolichyl D-glucosyl phosphate + G10599 <=> Dolichyl phosphate + G00008 (R06264, EC 2.4.1.256). Catalysed by alpha-1,2-glucosyltransferase: 132558592.

[De novo purine biosynthesis, PRPP + glutamine => IMP (module M00048, complete in this genome)]
1. 5-Phospho-alpha-D-ribose 1-diphosphate + L-Glutamine <=> 5-Phosphoribosylamine. 5-Phosphoribosylamine + Diphosphate + L-Glutamate <=> L-Glutamine + 5-Phospho-alpha-D-ribose 1-diphosphate + H2O (R01072, EC 2.4.2.14). Catalysed by amidophosphoribosyltransferase: 132544761.
2. 5-Phosphoribosylamine <=> 5'-Phosphoribosylglycinamide. ATP + 5-Phosphoribosylamine + Glycine <=> ADP + Orthophosphate + 5'-Phosphoribosylglycinamide (R04144, EC 6.3.4.13). Catalysed by phosphoribosylamine---glycine ligase: 132558379; phosphoribosylamine--glycine ligase / phosphoribosylglycinamide formyltransferase / phosphoribosylformylglycinamidine cyclo-ligase: 132543052.
3. 5'-Phosphoribosylglycinamide <=> 5'-Phosphoribosyl-N-formylglycinamide. 10-Formyltetrahydrofolate + 5'-Phosphoribosylglycinamide <=> Tetrahydrofolate + 5'-Phosphoribosyl-N-formylglycinamide (R04325, EC 2.1.2.2). Catalysed by phosphoribosylamine--glycine ligase / phosphoribosylglycinamide formyltransferase / phosphoribosylformylglycinamidine cyclo-ligase: 132543052.
4. 5'-Phosphoribosyl-N-formylglycinamide <=> 2-(Formamido)-N1-(5'-phosphoribosyl)acetamidine. ATP + 5'-Phosphoribosyl-N-formylglycinamide + L-Glutamine + H2O <=> ADP + Orthophosphate + 2-(Formamido)-N1-(5'-phosphoribosyl)acetamidine + L-Glutamate (R04463, EC 6.3.5.3). Catalysed by phosphoribosylformylglycinamidine synthase: 132545487.
5. 2-(Formamido)-N1-(5'-phosphoribosyl)acetamidine <=> Aminoimidazole ribotide. ATP + 2-(Formamido)-N1-(5'-phosphoribosyl)acetamidine <=> ADP + Orthophosphate + Aminoimidazole ribotide (R04208, EC 6.3.3.1). Catalysed by phosphoribosylamine--glycine ligase / phosphoribosylglycinamide formyltransferase / phosphoribosylformylglycinamidine cyclo-ligase: 132543052.
6. Aminoimidazole ribotide <=> 5-Carboxyamino-1-(5-phospho-D-ribosyl)imidazole. Reaction R07404.
7. 5-Carboxyamino-1-(5-phospho-D-ribosyl)imidazole <=> 1-(5-Phospho-D-ribosyl)-5-amino-4-imidazolecarboxylate. Reaction R07405.
  Alternative to steps 6-7: Aminoimidazole ribotide <=> 1-(5-Phospho-D-ribosyl)-5-amino-4-imidazolecarboxylate. 1-(5-Phospho-D-ribosyl)-5-amino-4-imidazolecarboxylate <=> Aminoimidazole ribotide + CO2 (R04209, EC 4.1.1.21). Catalysed by phosphoribosylaminoimidazole carboxylase / phosphoribosylaminoimidazole-succinocarboxamide synthase: 132544795.
8. 1-(5-Phospho-D-ribosyl)-5-amino-4-imidazolecarboxylate <=> 1-(5'-Phosphoribosyl)-5-amino-4-(N-succinocarboxamide)-imidazole. ATP + 1-(5-Phospho-D-ribosyl)-5-amino-4-imidazolecarboxylate + L-Aspartate <=> ADP + Orthophosphate + 1-(5'-Phosphoribosyl)-5-amino-4-(N-succinocarboxamide)-imidazole (R04591, EC 6.3.2.6). Catalysed by phosphoribosylaminoimidazole carboxylase / phosphoribosylaminoimidazole-succinocarboxamide synthase: 132544795.
9. 1-(5'-Phosphoribosyl)-5-amino-4-(N-succinocarboxamide)-imidazole <=> 1-(5'-Phosphoribosyl)-5-amino-4-imidazolecarboxamide. Reaction R04559.
10. 1-(5'-Phosphoribosyl)-5-amino-4-imidazolecarboxamide <=> 1-(5'-Phosphoribosyl)-5-formamido-4-imidazolecarboxamide. 10-Formyltetrahydrofolate + 1-(5'-Phosphoribosyl)-5-amino-4-imidazolecarboxamide <=> Tetrahydrofolate + 1-(5'-Phosphoribosyl)-5-formamido-4-imidazolecarboxamide (R04560, EC 2.1.2.3). Catalysed by phosphoribosylaminoimidazolecarboxamide formyltransferase / IMP cyclohydrolase: 132555606, 132564139.
11. 1-(5'-Phosphoribosyl)-5-formamido-4-imidazolecarboxamide <=> IMP. IMP + H2O <=> 1-(5'-Phosphoribosyl)-5-formamido-4-imidazolecarboxamide (R01127, EC 3.5.4.10). Catalysed by phosphoribosylaminoimidazolecarboxamide formyltransferase / IMP cyclohydrolase: 132555606, 132564139.

[Lysine degradation, lysine => saccharopine => acetoacetyl-CoA (module M00032, complete in this genome)]
1. L-Lysine <=> N6-(L-1,3-Dicarboxypropyl)-L-lysine. N6-(L-1,3-Dicarboxypropyl)-L-lysine + NADP+ + H2O <=> L-Lysine + 2-Oxoglutarate + NADPH + H+ (R00716, EC 1.5.1.8). Catalysed by alpha-aminoadipic semialdehyde synthase: 132543426.
2. N6-(L-1,3-Dicarboxypropyl)-L-lysine <=> L-2-Aminoadipate 6-semialdehyde. N6-(L-1,3-Dicarboxypropyl)-L-lysine + NAD+ + H2O <=> L-Glutamate + L-2-Aminoadipate 6-semialdehyde + NADH + H+ (R02313, EC 1.5.1.9). Catalysed by alpha-aminoadipic semialdehyde synthase: 132543426.
3. L-2-Aminoadipate 6-semialdehyde <=> L-2-Aminoadipate. L-2-Aminoadipate 6-semialdehyde + NAD+ + H2O <=> L-2-Aminoadipate + NADH + H+ (R03102, EC 1.2.1.31). Catalysed by aldehyde dehydrogenase family 7 member A1: 132557920. Alternatively: L-2-Aminoadipate 6-semialdehyde + NADP+ + H2O <=> L-2-Aminoadipate + NADPH + H+ (R03103, EC 1.2.1.31). Catalysed by aldehyde dehydrogenase family 7 member A1: 132557920.
4. L-2-Aminoadipate <=> 2-Oxoadipate. L-2-Aminoadipate + 2-Oxoglutarate <=> 2-Oxoadipate + L-Glutamate (R01939, EC 2.6.1.39). Catalysed by kynurenine/2-aminoadipate aminotransferase: 132565329.
5. 2-Oxoadipate + Enzyme N6-(lipoyl)lysine => [Dihydrolipoyllysine-residue succinyltransferase] S-glutaryldihydrolipoyllysine. 2-Oxoadipate + Enzyme N6-(lipoyl)lysine <=> [Dihydrolipoyllysine-residue succinyltransferase] S-glutaryldihydrolipoyllysine + CO2 (R01940, EC 1.2.4.-). Catalysed by 2-oxoadipate dehydrogenase E1 component: 132550808. Alternatively: 2-Oxoadipate + Thiamin diphosphate <=> 4-Carboxy-1-hydroxybutyryl-ThPP + CO2 (R13166, EC 1.2.4.-). Catalysed by 2-oxoadipate dehydrogenase E1 component: 132550808. Then: 4-Carboxy-1-hydroxybutyryl-ThPP + Enzyme N6-(lipoyl)lysine <=> [Dihydrolipoyllysine-residue succinyltransferase] S-glutaryldihydrolipoyllysine + Thiamin diphosphate (R13167, EC 1.2.4.-). Catalysed by 2-oxoadipate dehydrogenase E1 component: 132550808.
6. [Dihydrolipoyllysine-residue succinyltransferase] S-glutaryldihydrolipoyllysine => Glutaryl-CoA. Reaction R02571.
  Alternative to steps 5-6: 2-Oxoadipate <=> Glutaryl-CoA. 2-Oxoadipate + CoA + NAD+ <=> Glutaryl-CoA + CO2 + NADH + H+ (R01933, EC 1.2.1.-). Catalysed by 2-oxoadipate dehydrogenase E1 component: 132550808.
7. New starting compound: Enzyme N6-(dihydrolipoyl)lysine <=> Enzyme N6-(lipoyl)lysine. Reaction R07618.
8. From the product of step 6: Glutaryl-CoA <=> Crotonoyl-CoA. Glutaryl-CoA + Electron-transferring flavoprotein <=> Crotonoyl-CoA + Reduced electron-transferring flavoprotein + CO2 (R02488, EC 1.3.8.6). Catalysed by glutaryl-CoA dehydrogenase: 132552124.
9. Crotonoyl-CoA <=> (S)-3-Hydroxybutanoyl-CoA. Reaction R03026 (132548728, 132553631, 132543233), as in step 26 of module M00087.
10. (S)-3-Hydroxybutanoyl-CoA <=> Acetoacetyl-CoA. Reaction R01975 (132559822, 132553631), as in step 27 of module M00087.

[Adenine ribonucleotide degradation, AMP => Urate (module M00958, complete in this genome)]
1. AMP <=> IMP. AMP + H2O <=> IMP + Ammonia (R00181, EC 3.5.4.6). Catalysed by AMP deaminase: 132557748.
